One subsystem of iCN718 strain model 470.1822, a genome-scale metabolic model of Acinetobacter baumannii strain 470.1822: 3 reactions and 1 gene.

reaction | equation | compartment | EC | gene rule | PMID
L arganine reversible transport via proton symport | L-Arginine [extracellular space] + H+ [extracellular space] -> L-Arginine [cytosol] + H+ [cytosol] | several | - | - | -
L-arginine transport via ABC system | L-Arginine [extracellular space] + ATP C10H12N5O13P3 [cytosol] + H2O [cytosol] -> ADP C10H12N5O10P2 [cytosol] + L-Arginine [cytosol] + H+ [cytosol] + Phosphate [cytosol] | several | 3.6.3.21 | - | -
Arginine/ornithine antiporter | L-Arginine [extracellular space] + Ornithine [cytosol] -> L-Arginine [cytosol] + Ornithine [extracellular space] | several | - | ABAYE2872 | -

Subsystem: ARG transport